De Novo Triacylglycerol Biosynthesis TG(18:2(9Z,12Z)/20:4(8Z,11Z,14Z,17Z)/20:3(8Z,11Z,14Z)) (SMP0159546)

Organism: Bos taurus
Category: Metabolite Pathway / Metabolic
Propagated by homology from SMP0033278

Description
A triglyceride (TG, triacylglycerol, TAG, or triacylglyceride) is an ester derived from glycerol and three fatty acids. Triglycerides are the main constituents of body fat in humans and other animals, as well as vegetable fat. They are also present in the blood to enable the bidirectional transference of adipose fat and blood glucose from the liver, and are a major component of human skin oils. (Wikipedia) De novo biosynthesis of triglycerides is also known as the phosphatidic acid pathway, and it is mainly associated with the liver and adipose tissue. All membrane-localized enzymes are coloured dark green in the image. First, dihydroxyacetone phosphate (or glycerone phosphate) from glycolysis is used by the cytosolic enzyme glycerol-3-phosphate dehydrogenase [NAD(+)] to synthesize sn-glycerol 3-phosphate. Second, the mitochondrial outer membrane enzyme glycerol-3-phosphate acyltransferase esterifies an acyl-group to the sn-1 position of sn-glycerol 3-phosphate to form 1-acyl-sn-glycerol 3-phosphate (lysophosphatidic acid or LPA). The next three steps are localized to the endoplasmic reticulum membrane. The enzyme 1-acyl-sn-glycerol-3-phosphate acyltransferase converts LPA into phosphatidic acid (1,2-diacyl-sn-glycerol 3-phosphate) by esterifying an acyl-group to the sn-2 position of the glycerol backbone. Next, magnesium-dependent phosphatidate phosphatase catalyzes the conversion of phosphatidic acid into diacylglycerol. Last, the enzyme diacylglycerol O-acyltransferase synthesizes triacylglycerol from diacylglycerol and a fatty acyl-CoA.

Reactions among these elements
1. Dihydroxyacetone phosphate + NADH => Glycerol 3-phosphate + NAD; catalysed by Glycerol-3-phosphate dehydrogenase [NAD(+)], cytoplasmic (GPD1)
2. Linoleoyl-CoA + Glycerol 3-phosphate => Coenzyme A + LysoPA(18:2(9Z,12Z)/0:0); catalysed by Glycerol-3-phosphate acyltransferase (GNPAT), glycerol-3-phosphate acyltransferase
3. LysoPA(18:2(9Z,12Z)/0:0) + Eicosatetraenoyl-CoA => Coenzyme A + PA(18:2(9Z,12Z)/20:4(8Z,11Z,14Z,17Z)); catalysed by 1-Acyl-sn-glycerol-3-phosphate acyltransferase (AGPAT1)
4. PA(18:2(9Z,12Z)/20:4(8Z,11Z,14Z,17Z)) + Water => DG(18:2(9Z,12Z)/20:4(8Z,11Z,14Z,17Z)/0:0) + Phosphate; catalysed by Phosphatidate phosphatase
5. DG(18:2(9Z,12Z)/20:4(8Z,11Z,14Z,17Z)/0:0) + Dihomo-γ-Linolenoyl-CoA => TG(18:2(9Z,12Z)/20:4(8Z,11Z,14Z,17Z)/20:3(8Z,11Z,14Z)) + Coenzyme A; catalysed by Diacylglycerol O-acyltransferase

Proteins
Glycerol-3-phosphate dehydrogenase [NAD(+)], cytoplasmic (GPD1, Q5EA88)

Metabolites
Coenzyme A; DG(18:2(9Z,12Z)/20:4(8Z,11Z,14Z,17Z)/0:0); Dihomo-γ-Linolenoyl-CoA; Dihydroxyacetone phosphate; Eicosatetraenoyl-CoA; Glycerol 3-phosphate; Hydrogen Ion; Linoleoyl-CoA; LysoPA(18:2(9Z,12Z)/0:0); NAD; NADH; PA(18:2(9Z,12Z)/20:4(8Z,11Z,14Z,17Z)); Phosphate; TG(18:2(9Z,12Z)/20:4(8Z,11Z,14Z,17Z)/20:3(8Z,11Z,14Z)); Water

References
PMID 16305752, PMID 16276094, PMID 11860120, PMID 19393038, PMID 11827942, PMID 12077321